Cell Envelope Biosynthesis in an organism or community that the file does not name
Subsystem of NT5008 (franciscozorrilla/melanie_screen_GEMs), a genome-scale metabolic model of an organism or community that the file does not name. It holds 106 reactions and 39 genes.
The model file names no subsystems; reactions are grouped by the subsystem or pathway that their identifiers have in BiGG, VMH, KEGG or MetaCyc, so a group may be only a fragment of its pathway.

1. 3-oxoacyl-[acyl-carrier-protein] reductase (n-C4:0) (3OAR40), EC 1.1.1.100
   Acetoacetyl-ACP + H+ + NADPH ⇌ (3R)-3-Hydroxyacyl-[acyl-carrier protein] + NADP+  (cytosol)
   Genes: NZ_AAXG02000010_1_14 or NZ_AAXG02000047_1_107 or NZ_AAXG02000049_1_57

2. 3-hydroxyacyl-[acyl-carrier-protein] dehydratase (n-C4:0) (3HAD40), EC 4.2.1.58
   (3R)-3-Hydroxyacyl-[acyl-carrier protein] → But-2-enoyl-[acyl-carrier protein] + H2O  (cytosol)
   Genes: NZ_AAXG02000047_1_105

3. Enoyl-[acyl-carrier-protein] reductase (NADH) (n-C4:0) (EAR40x), EC 2.3.1.-
   But-2-enoyl-[acyl-carrier protein] + H+ + NADH → Butyryl-ACP (n-C4:0ACP) + NAD+  (cytosol)
   Genes: NZ_AAXG02000047_1_109

4. 3-oxoacyl-[acyl-carrier-protein] synthase (n-C6:0) (3OAS60), EC 2.3.1.86
   Butyryl-ACP (n-C4:0ACP) + H+ + Malonyl-[acyl-carrier protein] → 3-Oxohexanoyl-[acyl-carrier protein] + Acyl carrier protein + CO2  (cytosol)
   Genes: NZ_AAXG02000047_1_106 or NZ_AAXG02000047_1_110

5. 3-oxoacyl-[acyl-carrier-protein] reductase (n-C6:0) (3OAR60), EC 2.3.1.86
   3-Oxohexanoyl-[acyl-carrier protein] + H+ + NADPH ⇌ (R)-3-Hydroxyhexanoyl-[acyl-carrier protein] + NADP+  (cytosol)
   Genes: NZ_AAXG02000010_1_14 or NZ_AAXG02000047_1_107 or NZ_AAXG02000049_1_57

6. 3-hydroxyacyl-[acyl-carrier-protein] dehydratase (n-C6:0) (3HAD60), EC 4.2.1.59
   (R)-3-Hydroxyhexanoyl-[acyl-carrier protein] → H2O + Trans-Hex-2-enoyl-[acyl-carrier protein]  (cytosol)
   Genes: NZ_AAXG02000047_1_105

7. Enoyl-[acyl-carrier-protein] reductase (NADH) (n-C6:0) (EAR60x), EC 2.3.1.-
   H+ + NADH + Trans-Hex-2-enoyl-[acyl-carrier protein] → Hexanoyl-ACP (n-C6:0ACP) + NAD+  (cytosol)
   Genes: NZ_AAXG02000047_1_109

8. 3-oxoacyl-[acyl-carrier-protein] synthase (n-C8:0) (3OAS80), EC 2.3.1.86
   H+ + Hexanoyl-ACP (n-C6:0ACP) + Malonyl-[acyl-carrier protein] → 3-Oxooctanoyl-[acyl-carrier protein] + Acyl carrier protein + CO2  (cytosol)
   Genes: NZ_AAXG02000047_1_106 or NZ_AAXG02000047_1_110

9. 3-oxoacyl-[acyl-carrier-protein] reductase (n-C8:0) (3OAR80), EC 2.3.1.86
   3-Oxooctanoyl-[acyl-carrier protein] + H+ + NADPH ⇌ (R)-3-Hydroxyoctanoyl-[acyl-carrier protein] + NADP+  (cytosol)
   Genes: NZ_AAXG02000010_1_14 or NZ_AAXG02000047_1_107 or NZ_AAXG02000049_1_57

10. 3-hydroxyacyl-[acyl-carrier-protein] dehydratase (n-C8:0) (3HAD80), EC 4.2.1.59
   (R)-3-Hydroxyoctanoyl-[acyl-carrier protein] → H2O + Trans-Oct-2-enoyl-[acyl-carrier protein]  (cytosol)
   Genes: NZ_AAXG02000047_1_105

11. Enoyl-[acyl-carrier-protein] reductase (NADH) (n-C8:0) (EAR80x), EC 2.3.1.-
   H+ + NADH + Trans-Oct-2-enoyl-[acyl-carrier protein] → NAD+ + Octanoyl-ACP (n-C8:0ACP)  (cytosol)
   Genes: NZ_AAXG02000047_1_109

12. 3-oxoacyl-[acyl-carrier-protein] synthase (n-C10:0) (3OAS100), EC 2.3.1.86
   H+ + Malonyl-[acyl-carrier protein] + Octanoyl-ACP (n-C8:0ACP) → 3-Oxodecanoyl-[acyl-carrier protein] + Acyl carrier protein + CO2  (cytosol)
   Genes: NZ_AAXG02000047_1_106 or NZ_AAXG02000047_1_110

13. 3-oxoacyl-[acyl-carrier-protein] reductase (n-C10:0) (3OAR100), EC 2.3.1.86
   3-Oxodecanoyl-[acyl-carrier protein] + H+ + NADPH ⇌ (R)-3-Hydroxydecanoyl-[acyl-carrier protein] + NADP+  (cytosol)
   Genes: NZ_AAXG02000010_1_14 or NZ_AAXG02000047_1_107 or NZ_AAXG02000049_1_57

14. 3-hydroxyacyl-[acyl-carrier-protein] dehydratase (n-C10:0) (3HAD100), EC 4.2.1.59
   (R)-3-Hydroxydecanoyl-[acyl-carrier protein] → H2O + Trans-Dec-2-enoyl-[acyl-carrier protein]  (cytosol)
   Genes: NZ_AAXG02000047_1_105

15. Enoyl-[acyl-carrier-protein] reductase (NADH) (n-C10:0) (EAR100x), EC 2.3.1.-
   H+ + NADH + Trans-Dec-2-enoyl-[acyl-carrier protein] → Decanoyl-ACP (n-C10:0ACP) + NAD+  (cytosol)
   Genes: NZ_AAXG02000047_1_109

16. 3-oxoacyl-[acyl-carrier-protein] synthase (n-C12:0) (3OAS120), EC 2.3.1.86
   Decanoyl-ACP (n-C10:0ACP) + H+ + Malonyl-[acyl-carrier protein] → 3-Oxododecanoyl-[acyl-carrier protein] + Acyl carrier protein + CO2  (cytosol)
   Genes: NZ_AAXG02000047_1_106 or NZ_AAXG02000047_1_110

17. 3-oxoacyl-[acyl-carrier-protein] reductase (n-C12:0) (3OAR120), EC 2.3.1.86
   3-Oxododecanoyl-[acyl-carrier protein] + H+ + NADPH ⇌ (R)-3-Hydroxydodecanoyl-[acyl-carrier protein] + NADP+  (cytosol)
   Genes: NZ_AAXG02000010_1_14 or NZ_AAXG02000047_1_107 or NZ_AAXG02000049_1_57

18. 3-hydroxyacyl-[acyl-carrier-protein] dehydratase (n-C12:0) (3HAD120), EC 4.2.1.59
   (R)-3-Hydroxydodecanoyl-[acyl-carrier protein] → H2O + Trans-Dodec-2-enoyl-[acyl-carrier protein]  (cytosol)
   Genes: NZ_AAXG02000047_1_105

19. Enoyl-[acyl-carrier-protein] reductase (NADH) (n-C12:0) (EAR120x), EC 2.3.1.-
   H+ + NADH + Trans-Dodec-2-enoyl-[acyl-carrier protein] → Dodecanoyl-ACP (n-C12:0ACP) + NAD+  (cytosol)
   Genes: NZ_AAXG02000047_1_109

20. 3-oxoacyl-[acyl-carrier-protein] synthase (n-C14:0) (3OAS140), EC 2.3.1.86
   Dodecanoyl-ACP (n-C12:0ACP) + H+ + Malonyl-[acyl-carrier protein] → 3-Oxotetradecanoyl-[acyl-carrier protein] + Acyl carrier protein + CO2  (cytosol)
   Genes: NZ_AAXG02000047_1_106 or NZ_AAXG02000047_1_110

21. 3-oxoacyl-[acyl-carrier-protein] reductase (n-C14:0) (3OAR140), EC 2.3.1.86
   3-Oxotetradecanoyl-[acyl-carrier protein] + H+ + NADPH ⇌ (R)-3-Hydroxytetradecanoyl-[acyl-carrier protein] + NADP+  (cytosol)
   Genes: NZ_AAXG02000010_1_14 or NZ_AAXG02000047_1_107 or NZ_AAXG02000049_1_57

22. 3-hydroxyacyl-[acyl-carrier-protein] dehydratase (n-C14:0) (3HAD140), EC 4.2.1.59
   (R)-3-Hydroxytetradecanoyl-[acyl-carrier protein] → H2O + Trans-Tetradec-2-enoyl-[acyl-carrier protein]  (cytosol)
   Genes: NZ_AAXG02000047_1_105

23. Enoyl-[acyl-carrier-protein] reductase (NADH) (n-C14:0) (EAR140x), EC 2.3.1.-
   H+ + NADH + Trans-Tetradec-2-enoyl-[acyl-carrier protein] → Myristoyl-ACP (n-C14:0ACP) + NAD+  (cytosol)
   Genes: NZ_AAXG02000047_1_109

24. 3-oxoacyl-[acyl-carrier-protein] synthase (n-C16:0) (3OAS160), EC 2.3.1.86
   H+ + Malonyl-[acyl-carrier protein] + Myristoyl-ACP (n-C14:0ACP) → 3-Oxohexadecanoyl-[acyl-carrier protein] + Acyl carrier protein + CO2  (cytosol)
   Genes: NZ_AAXG02000047_1_106 or NZ_AAXG02000047_1_110

25. 3-oxoacyl-[acyl-carrier-protein] reductase (n-C16:0) (3OAR160), EC 2.3.1.86
   3-Oxohexadecanoyl-[acyl-carrier protein] + H+ + NADPH ⇌ R-3-hydroxypalmitoyl-[acyl-carrier protein] + NADP+  (cytosol)
   Genes: NZ_AAXG02000010_1_14 or NZ_AAXG02000047_1_107 or NZ_AAXG02000049_1_57

26. 3-hydroxyacyl-[acyl-carrier-protein] dehydratase (n-C16:0) (3HAD160), EC 4.2.1.59
   R-3-hydroxypalmitoyl-[acyl-carrier protein] → H2O + Trans-Hexadec-2-enoyl-[acyl-carrier protein]  (cytosol)
   Genes: NZ_AAXG02000047_1_105

27. Enoyl-[acyl-carrier-protein] reductase (NADH) (n-C16:0) (EAR160x), EC 1.3.1.9
   H+ + NADH + Trans-Hexadec-2-enoyl-[acyl-carrier protein] → NAD+ + Palmitoyl-ACP (n-C16:0ACP)  (cytosol)
   Genes: NZ_AAXG02000047_1_109

28. 3-oxoacyl-[acyl-carrier-protein] synthase (n-C18:0) (3OAS180), EC 2.3.1.41
   H+ + Malonyl-[acyl-carrier protein] + Palmitoyl-ACP (n-C16:0ACP) → 3-Oxooctadecanoyl-[acyl-carrier protein] + Acyl carrier protein + CO2  (cytosol)
   Genes: NZ_AAXG02000047_1_106 or NZ_AAXG02000047_1_110

29. 3-oxoacyl-[acyl-carrier-protein] reductase (n-C18:0) (3OAR180), EC 1.1.1.100
   3-Oxooctadecanoyl-[acyl-carrier protein] + H+ + NADPH ⇌ (R)-3-Hydroxyoctadecanoyl-[acyl-carrier protein] + NADP+  (cytosol)
   Genes: NZ_AAXG02000010_1_14 or NZ_AAXG02000047_1_107 or NZ_AAXG02000049_1_57

30. 3-hydroxyacyl-[acyl-carrier-protein] dehydratase (n-C18:0) (3HAD180), EC 4.2.1.61
   (R)-3-Hydroxyoctadecanoyl-[acyl-carrier protein] → H2O + Trans-octadec-2-enoyl-[acyl-carrier protein]  (cytosol)
   Genes: NZ_AAXG02000047_1_105

31. Enoyl-[acyl-carrier-protein] reductase (NADH) (n-C18:0) (EAR180x), EC 1.3.1.9
   H+ + NADH + Trans-octadec-2-enoyl-[acyl-carrier protein] → NAD+ + Octadecanoyl-ACP (n-C18:0ACP)  (cytosol)
   Genes: NZ_AAXG02000047_1_109

32. Acyl-[acyl-carrier-protein] synthetase (n-C14:0) (AACPS1), EC 6.2.1.20
   Acyl carrier protein + ATP + Tetradecanoate (n-C14:0) → AMP + Myristoyl-ACP (n-C14:0ACP) + Diphosphate  (cytosol)
   Genes: NZ_AAXG02000032_1_262

33. Acyl-[acyl-carrier-protein] synthetase  (n-C14:1) (AACPS2), EC 6.2.1.20
   Acyl carrier protein + ATP + Tetradecenoate (n-C14:1) → AMP + Diphosphate + Cis-tetradec-7-enoyl-[acyl-carrier protein] (n-C14:1)  (cytosol)
   Genes: NZ_AAXG02000032_1_262

34. 3-oxoacyl-[acyl-carrier-protein] synthase (n-C16:1) (3OAS161), EC 2.3.1.41
   H+ + Malonyl-[acyl-carrier protein] + Cis-tetradec-7-enoyl-[acyl-carrier protein] (n-C14:1) → 3-oxo-cis-palm-9-eoyl-[acyl-carrier protein] + Acyl carrier protein + CO2  (cytosol)
   Genes: NZ_AAXG02000047_1_106 or NZ_AAXG02000047_1_110

35. 3-oxoacyl-[acyl-carrier-protein] reductase (n-C16:1) (3OAR161), EC 1.1.1.100
   3-oxo-cis-palm-9-eoyl-[acyl-carrier protein] + H+ + NADPH → (R)-3-hydroxy-cis-palm-9-eoyl-[acyl-carrier protein] + NADP+  (cytosol)
   Genes: NZ_AAXG02000010_1_14 or NZ_AAXG02000047_1_107 or NZ_AAXG02000049_1_57

36. 3-hydroxyacyl-[acyl-carrier-protein] dehydratase (n-C16:1) (3HAD161), EC 4.2.1.61
   (R)-3-hydroxy-cis-palm-9-eoyl-[acyl-carrier protein] → H2O + Trans-3-cis-9-palmitoleoyl-[acyl-carrier protein]  (cytosol)
   Genes: NZ_AAXG02000047_1_105

37. Enoyl-[acyl-carrier-protein] reductase (NADH) (n-C16:1) (EAR161x), EC 1.3.1.9
   H+ + NADH + Trans-3-cis-9-palmitoleoyl-[acyl-carrier protein] → Cis-hexadec-9-enoyl-[acyl-carrier protein] (n-C16:1) + NAD+  (cytosol)
   Genes: NZ_AAXG02000047_1_109

38. 3-oxoacyl-[acyl-carrier-protein] synthase (n-C18:1) (3OAS181), EC 2.3.1.179
   H+ + Cis-hexadec-9-enoyl-[acyl-carrier protein] (n-C16:1) + Malonyl-[acyl-carrier protein] → 3-oxo-cis-vacc-11-enoyl-[acyl-carrier protein] + Acyl carrier protein + CO2  (cytosol)
   Genes: NZ_AAXG02000047_1_106 or NZ_AAXG02000047_1_110

39. 3-oxoacyl-[acyl-carrier-protein] reductase (n-C18:1) (3OAR181), EC 1.1.1.100
   3-oxo-cis-vacc-11-enoyl-[acyl-carrier protein] + H+ + NADPH → (R)-3-hydroxy-cis-vacc-11-enoyl-[acyl-carrier protein] + NADP+  (cytosol)
   Genes: NZ_AAXG02000010_1_14 or NZ_AAXG02000047_1_107 or NZ_AAXG02000049_1_57

40. 3-hydroxyacyl-[acyl-carrier-protein] dehydratase (n-C18:1) (3HAD181), EC 4.2.1.61
   (R)-3-hydroxy-cis-vacc-11-enoyl-[acyl-carrier protein] → H2O + Trans-3-cis-11-vacceoyl-[acyl-carrier protein]  (cytosol)
   Genes: NZ_AAXG02000047_1_105

41. Enoyl-[acyl-carrier-protein] reductase (NADH) (n-C18:1) (EAR181x), EC 1.3.1.9
   H+ + NADH + Trans-3-cis-11-vacceoyl-[acyl-carrier protein] → NAD+ + Cis-octadec-11-enoyl-[acyl-carrier protein] (n-C18:1)  (cytosol)
   Genes: NZ_AAXG02000047_1_109

42. Acyl-[acyl-carrier-protein] synthetase  (n-C16:0) (AACPS3), EC 6.2.1.20
   Acyl carrier protein + ATP + Hexadecanoate (n-C16:0) → AMP + Palmitoyl-ACP (n-C16:0ACP) + Diphosphate  (cytosol)
   Genes: NZ_AAXG02000032_1_262

43. Acyl-[acyl-carrier-protein] synthetase  (n-C16:1) (AACPS4)
   Acyl carrier protein + ATP + Hexadecenoate (n-C16:1) → AMP + Cis-hexadec-9-enoyl-[acyl-carrier protein] (n-C16:1) + Diphosphate  (cytosol)
   Genes: NZ_AAXG02000032_1_262

44. Acyl-[acyl-carrier-protein] synthetase  (n-C18:1) (AACPS5)
   Acyl carrier protein + ATP + Octadecenoate (n-C18:1) → AMP + Cis-octadec-11-enoyl-[acyl-carrier protein] (n-C18:1) + Diphosphate  (cytosol)
   Genes: NZ_AAXG02000032_1_262

45. Acyl-[acyl-carrier-protein] synthetase  (n-C18:0) (AACPS6), EC 6.2.1.20
   Acyl carrier protein + ATP + Octadecanoate (n-C18:0) → AMP + Octadecanoyl-ACP (n-C18:0ACP) + Diphosphate  (cytosol)
   Genes: NZ_AAXG02000032_1_262

46. Acyl-[acyl-carrier-protein] synthetase  (n-C12:0) (AACPS7), EC 6.2.1.
   Acyl carrier protein + ATP + Dodecanoate (n-C12:0) → AMP + Dodecanoyl-ACP (n-C12:0ACP) + Diphosphate  (cytosol)
   Genes: NZ_AAXG02000032_1_262

47. Acyl-[acyl-carrier-protein] synthetase  (n-C10:0) (AACPS8), EC 6.2.1.20
   Acyl carrier protein + ATP + Decanoate (n-C10:0) → AMP + Decanoyl-ACP (n-C10:0ACP) + Diphosphate  (cytosol)
   Genes: NZ_AAXG02000032_1_262

48. Acyl-[acyl-carrier-protein] synthetase  (n-C8:0) (AACPS9), EC 6.2.1.
   Acyl carrier protein + ATP + Octanoate (n-C8:0) → AMP + Octanoyl-ACP (n-C8:0ACP) + Diphosphate  (cytosol)
   Genes: NZ_AAXG02000032_1_262

49. Trans-2-decenoyl-ACP isomerase (T2DECAI)
   Trans-Dec-2-enoyl-[acyl-carrier protein] ⇌ Cis-dec-3-enoyl-[acyl-carrier protein] (n-C10:1)  (cytosol)

50. 3-oxoacyl-[acyl-carrier-protein] synthase (n-C12:1) (3OAS121), EC 2.3.1.41
   Cis-dec-3-enoyl-[acyl-carrier protein] (n-C10:1) + H+ + Malonyl-[acyl-carrier protein] → 3-oxo-cis-dodec-5-enoyl-[acyl-carrier protein] + Acyl carrier protein + CO2  (cytosol)
   Genes: NZ_AAXG02000047_1_106 or NZ_AAXG02000047_1_110

51. 3-oxoacyl-[acyl-carrier-protein] reductase (n-C12:1) (3OAR121), EC 1.1.1.100
   3-oxo-cis-dodec-5-enoyl-[acyl-carrier protein] + H+ + NADPH → (R)-3-hydroxy-cis-dodec-5-enoyl-[acyl-carrier protein] + NADP+  (cytosol)
   Genes: NZ_AAXG02000010_1_14 or NZ_AAXG02000047_1_107 or NZ_AAXG02000049_1_57

52. 3-hydroxyacyl-[acyl-carrier-protein] dehydratase (n-C12:1) (3HAD121), EC 4.2.1.61
   (R)-3-hydroxy-cis-dodec-5-enoyl-[acyl-carrier protein] → H2O + Trans-3-cis-5-dodecenoyl-[acyl-carrier protein]  (cytosol)
   Genes: NZ_AAXG02000047_1_105

53. Enoyl-[acyl-carrier-protein] reductase (NADH) (n-C12:1) (EAR121x), EC 1.3.1.9
   H+ + NADH + Trans-3-cis-5-dodecenoyl-[acyl-carrier protein] → Cis-dodec-5-enoyl-[acyl-carrier protein] (n-C12:1) + NAD+  (cytosol)
   Genes: NZ_AAXG02000047_1_109

54. 3-oxoacyl-[acyl-carrier-protein] synthase (n-C14:1) (3OAS141), EC 2.3.1.41
   Cis-dodec-5-enoyl-[acyl-carrier protein] (n-C12:1) + H+ + Malonyl-[acyl-carrier protein] → 3-oxo-cis-myristol-7-eoyl-[acyl-carrier protein] + Acyl carrier protein + CO2  (cytosol)
   Genes: NZ_AAXG02000047_1_106 or NZ_AAXG02000047_1_110

55. 3-oxoacyl-[acyl-carrier-protein] reductase (n-C14:1) (3OAR141), EC 1.1.1.100
   3-oxo-cis-myristol-7-eoyl-[acyl-carrier protein] + H+ + NADPH → (R)-3-hydroxy-cis-myristol-7-eoyl-[acyl-carrier protein] + NADP+  (cytosol)
   Genes: NZ_AAXG02000010_1_14 or NZ_AAXG02000047_1_107 or NZ_AAXG02000049_1_57

56. 3-hydroxyacyl-[acyl-carrier-protein] dehydratase (n-C14:1) (3HAD141), EC 4.2.1.61
   (R)-3-hydroxy-cis-myristol-7-eoyl-[acyl-carrier protein] → H2O + Trans-3-cis-7-myristoleoyl-[acyl-carrier protein]  (cytosol)
   Genes: NZ_AAXG02000047_1_105

57. Enoyl-[acyl-carrier-protein] reductase (NADH) (n-C14:1) (EAR141x), EC 1.3.1.9
   H+ + NADH + Trans-3-cis-7-myristoleoyl-[acyl-carrier protein] → NAD+ + Cis-tetradec-7-enoyl-[acyl-carrier protein] (n-C14:1)  (cytosol)
   Genes: NZ_AAXG02000047_1_109

58. D-alanine-D-alanine ligase (reversible) (ALAALAr), EC 6.3.2.4
   2 D-Alanine + ATP ⇌ ADP + D-Alanyl-D-alanine + H+ + Phosphate  (cytosol)
   Genes: NZ_AAXG02000041_1_23 or NZ_AAXG02000045_1_19

59. UDP-N-acetylmuramoyl-L-alanyl-D-glutamyl-meso-2,6-diaminopimeloyl-D-alanyl-D-alanine synthetase (UGMDDS), EC 6.3.2.10
   D-Alanyl-D-alanine + ATP + UDP-N-acetylmuramoyl-L-alanyl-D-gamma-glutamyl-meso-2,6-diaminopimelate → ADP + H+ + Phosphate + UDP-N-acetylmuramoyl-L-alanyl-D-glutamyl-meso-2,6-diaminopimeloyl-D-alanyl-D-alanine  (cytosol)
   Genes: NZ_AAXG02000041_1_24

60. Phospho-N-acetylmuramoyl-pentapeptide-transferase (meso-2,6-diaminopimelate) (PAPPT3), EC 2.7.8.13
   Undecaprenyl phosphate + UDP-N-acetylmuramoyl-L-alanyl-D-glutamyl-meso-2,6-diaminopimeloyl-D-alanyl-D-alanine → Undecaprenyl-diphospho-N-acetylmuramoyl-L-alanyl-D-glutamyl-meso-2,6-diaminopimeloyl-D-alanyl-D-alanine + UMP  (cytosol)
   Genes: NZ_AAXG02000047_1_162

61. UDP-N-acetylglucosamine-N-acetylmuramyl-(pentapeptide)pyrophosphoryl-undecaprenol N-acetylglucosamine transferase (UAGPT3), EC 2.4.1.227
   UDP-N-acetyl-D-glucosamine + Undecaprenyl-diphospho-N-acetylmuramoyl-L-alanyl-D-glutamyl-meso-2,6-diaminopimeloyl-D-alanyl-D-alanine → H+ + Undecaprenyl-diphospho-N-acetylmuramoyl-(N-acetylglucosamine)-L-ala-D-glu-meso-2,6-diaminopimeloyl-D-ala-D-ala + UDP  (cytosol)
   Genes: NZ_AAXG02000047_1_164 or NZ_AAXG02000047_1_36

62. PBP substrate translocator (UAAGMDt)
   Undecaprenyl-diphospho-N-acetylmuramoyl-(N-acetylglucosamine)-L-ala-D-glu-meso-2,6-diaminopimeloyl-D-ala-D-ala [cytosol] ⇌ Undecaprenyl-diphospho-N-acetylmuramoyl-(N-acetylglucosamine)-L-ala-D-glu-meso-2,6-diaminopimeloyl-D-ala-D-ala [extracellular space]
   Genes: NZ_AAXG02000047_1_167

63. Murein polymerizing transglycosylase 2 (three linked units) (MPTG2ex)
   Two linked disacharide pentapeptide murein units (uncrosslinked, middle of chain) + Undecaprenyl-diphospho-N-acetylmuramoyl-(N-acetylglucosamine)-L-ala-D-glu-meso-2,6-diaminopimeloyl-D-ala-D-ala → H+ + Three linked disacharide pentapeptide murein units (uncrosslinked, middle of chain) + Undecaprenyl diphosphate  (extracellular space)
   Genes: NZ_AAXG02000045_1_59

64. Murein crosslinking transpeptidase 1A:(A2pm->D-ala) (periplasm) (MCTP2Aex)
   Three linked disacharide pentapeptide murein units (uncrosslinked, middle of chain) → 2 D-Alanine + Three disacharide linked murein units (pentapeptide crosslinked tetrapeptide (A2pm->D-ala) tetrapeptide corsslinked tetrapeptide (A2pm->D-ala)) (middle of chain)  (extracellular space)
   Genes: NZ_AAXG02000045_1_59

65. Murein D,D-carboxypeptidase (murein5px4px4p) (periplasm) (MDDCP2ex), EC 3.4.16.4
   H2O + Three disacharide linked murein units (pentapeptide crosslinked tetrapeptide (A2pm->D-ala) tetrapeptide corsslinked tetrapeptide (A2pm->D-ala)) (middle of chain) → D-Alanine + Three disacharide linked murein units (tetrapeptide crosslinked tetrapeptide (A2pm->D-ala) & tetrapeptide corsslinked tetrapeptide (A2pm->D-ala)) (middle of chain)  (extracellular space)
   Genes: NZ_AAXG02000034_1_72

66. Undecaprenyl-diphosphatase (periplasm) (UDCPDPex)
   H2O + Undecaprenyl diphosphate → H+ + Phosphate + Undecaprenyl phosphate  (extracellular space)
   Genes: NZ_AAXG02000041_1_44

67. Murein polymerizing transglycosylase (MPTGex)
   2 Undecaprenyl-diphospho-N-acetylmuramoyl-(N-acetylglucosamine)-L-ala-D-glu-meso-2,6-diaminopimeloyl-D-ala-D-ala → 2 H+ + Two linked disacharide pentapeptide murein units (uncrosslinked, middle of chain) + 2 Undecaprenyl diphosphate  (extracellular space)
   Genes: NZ_AAXG02000045_1_59

68. Murein crosslinking transpeptidase 1A:(A2pm->D-ala) (periplasm) (MCTP1Aex)
   Two linked disacharide pentapeptide murein units (uncrosslinked, middle of chain) → D-Alanine + Two disacharide linked murein units, pentapeptide crosslinked tetrapeptide (A2pm->D-ala) (middle of chain)  (extracellular space)
   Genes: NZ_AAXG02000045_1_59

69. Murein D,D-carboxypeptidase (murein5px4p) (periplasm) (MDDCP1ex), EC 3.4.16.4
   H2O + Two disacharide linked murein units, pentapeptide crosslinked tetrapeptide (A2pm->D-ala) (middle of chain) → D-Alanine + Two disacharide linked murein units, tetrapeptide corsslinked tetrapeptide (A2pm->D-ala) (middle of chain)  (extracellular space)
   Genes: NZ_AAXG02000034_1_72

70. Murein crosslinking transpeptidase 1B:(A2pm->A2pm) (periplasm) (MCTP1Bex)
   Two linked disacharide pentapeptide murein units (uncrosslinked, middle of chain) → D-Alanyl-D-alanine + Two disacharide linked murein units, pentapeptide corsslinked tripeptide (A2pm->A2pm) (middle of chain)  (extracellular space)
   Genes: NZ_AAXG02000045_1_59

71. Murein D,D-carboxypeptidase (murein5p5p) (periplasm) (MDDCP3ex), EC 3.4.16.4
   H2O + Two linked disacharide pentapeptide murein units (uncrosslinked, middle of chain) → D-Alanine + Two linked disacharide pentapeptide and tetrapeptide murein units (uncrosslinked, middle of chain)  (extracellular space)
   Genes: NZ_AAXG02000034_1_72

72. Murein D,D-carboxypeptidase (murein5p4p) (periplasm) (MDDCP4ex), EC 3.4.16.4
   H2O + Two linked disacharide pentapeptide and tetrapeptide murein units (uncrosslinked, middle of chain) → D-Alanine + Two linked disacharide tetrapeptide murein units (uncrosslinked, middle of chain)  (extracellular space)
   Genes: NZ_AAXG02000034_1_72

73. Ethanolamine ammonia-lyase (ETHAAL), EC 4.3.1.7
   Ethanolamine → Acetaldehyde + Ammonium  (cytosol)
   Genes: NZ_AAXG02000010_1_209 or NZ_AAXG02000010_1_227 or (NZ_AAXG02000010_1_209 and NZ_AAXG02000010_1_227)

74. Fatty-acid-CoA ligase (decanoate transport via vectoral Co-A coupling) (FACOAL100t2pp)
   ATP [cytosol] + CoA [cytosol] + Decanoate (n-C10:0) [periplasm] + H+ [periplasm] → AMP [cytosol] + Decanoyl-CoA (n-C10:0CoA) [cytosol] + H+ [cytosol] + Diphosphate [cytosol]
   Genes: NZ_AAXG02000055_1_30

75. Fatty-acid-CoA thioesterase (decanoate) (FACOAE100), EC 3.1.2.2
   Decanoyl-CoA (n-C10:0CoA) + H2O → CoA + Decanoate (n-C10:0) + H+  (cytosol)

76. Fatty-acid-CoA ligase (dodecanoate transport via vectoral Co-A coupling) (FACOAL120t2pp)
   ATP [cytosol] + CoA [cytosol] + Dodecanoate (n-C12:0) [periplasm] + H+ [periplasm] → AMP [cytosol] + Dodecanoyl-CoA (n-C12:0CoA) [cytosol] + H+ [cytosol] + Diphosphate [cytosol]
   Genes: NZ_AAXG02000055_1_30

77. Fatty-acid-CoA thioesterase (dodecanoate) (FACOAE120), EC 3.1.2.2
   Dodecanoyl-CoA (n-C12:0CoA) + H2O → CoA + Dodecanoate (n-C12:0) + H+  (cytosol)

78. Fatty-acid-CoA ligase (tetradecanoate transport via vectoral Co-A coupling) (FACOAL140t2pp)
   ATP [cytosol] + CoA [cytosol] + H+ [periplasm] + Tetradecanoate (n-C14:0) [periplasm] → AMP [cytosol] + H+ [cytosol] + Diphosphate [cytosol] + Tetradecanoyl-CoA (n-C14:0CoA) [cytosol]
   Genes: NZ_AAXG02000055_1_30

79. Fatty-acid-CoA thioesterase (tetradecanoate) (FACOAE140), EC 3.1.2.2
   H2O + Tetradecanoyl-CoA (n-C14:0CoA) → CoA + H+ + Tetradecanoate (n-C14:0)  (cytosol)

80. Fatty-acid-CoA ligase (tetradecenoate transport via vectoral Co-A coupling) (FACOAL141t2pp)
   ATP [cytosol] + CoA [cytosol] + H+ [periplasm] + Tetradecenoate (n-C14:1) [periplasm] → AMP [cytosol] + H+ [cytosol] + Diphosphate [cytosol] + Tetradecenoyl-CoA (n-C14:1CoA) [cytosol]
   Genes: NZ_AAXG02000055_1_30

81. Fatty-acid-CoA thioesterase (tetradecenoate) (FACOAE141)
   H2O + Tetradecenoyl-CoA (n-C14:1CoA) → CoA + H+ + Tetradecenoate (n-C14:1)  (cytosol)

82. Fatty-acid-CoA ligase (hexadecanoate transport via vectoral Co-A coupling) (FACOAL160t2pp)
   ATP [cytosol] + CoA [cytosol] + H+ [periplasm] + Hexadecanoate (n-C16:0) [periplasm] → AMP [cytosol] + H+ [cytosol] + Palmitoyl-CoA (n-C16:0CoA) [cytosol] + Diphosphate [cytosol]
   Genes: NZ_AAXG02000055_1_30

83. Fatty-acid-CoA thioesterase (hexadecanoate) (FACOAE160), EC 3.1.2.22
   H2O + Palmitoyl-CoA (n-C16:0CoA) → CoA + H+ + Hexadecanoate (n-C16:0)  (cytosol)

84. Fatty-acid-CoA ligase (hexadecenoate transport via vectoral Co-A coupling) (FACOAL161t2pp)
   ATP [cytosol] + CoA [cytosol] + H+ [periplasm] + Hexadecenoate (n-C16:1) [periplasm] → AMP [cytosol] + H+ [cytosol] + Hexadecenoyl-CoA (n-C16:1CoA) [cytosol] + Diphosphate [cytosol]
   Genes: NZ_AAXG02000055_1_30

85. Fatty-acid-CoA thioesterase (hexadecenoate) (FACOAE161)
   H2O + Hexadecenoyl-CoA (n-C16:1CoA) → CoA + H+ + Hexadecenoate (n-C16:1)  (cytosol)

86. Fatty-acid-CoA ligase (octadecanoate transport via vectoral Co-A coupling) (FACOAL180t2pp)
   ATP [cytosol] + CoA [cytosol] + H+ [periplasm] + Octadecanoate (n-C18:0) [periplasm] → AMP [cytosol] + H+ [cytosol] + Diphosphate [cytosol] + Stearoyl-CoA (n-C18:0CoA) [cytosol]
   Genes: NZ_AAXG02000055_1_30

87. Fatty-acid-CoA thioesterase (octadecanoate) (FACOAE180), EC 3.1.2.2
   H2O + Stearoyl-CoA (n-C18:0CoA) → CoA + H+ + Octadecanoate (n-C18:0)  (cytosol)

88. Fatty-acid-CoA ligase (octadecenoate transport via vectoral Co-A coupling) (FACOAL181t2pp)
   ATP [cytosol] + CoA [cytosol] + H+ [periplasm] + Octadecenoate (n-C18:1) [periplasm] → AMP [cytosol] + H+ [cytosol] + Octadecenoyl-CoA (n-C18:1CoA) [cytosol] + Diphosphate [cytosol]
   Genes: NZ_AAXG02000055_1_30

89. Fatty-acid-CoA thioesterase (octadecenoate) (FACOAE181)
   H2O + Octadecenoyl-CoA (n-C18:1CoA) → CoA + H+ + Octadecenoate (n-C18:1)  (cytosol)

90. Fatty-acid-CoA ligase (hexanoate transport via vectoral Co-A coupling) (FACOAL60t2pp)
   ATP [cytosol] + CoA [cytosol] + H+ [periplasm] + Hexanoate (n-C6:0) [periplasm] → AMP [cytosol] + H+ [cytosol] + Hexanoyl-CoA (n-C6:0CoA) [cytosol] + Diphosphate [cytosol]
   Genes: NZ_AAXG02000055_1_30

91. Fatty-acid-CoA ligase (octanoate transport via vectoral Co-A coupling) (FACOAL80t2pp)
   ATP [cytosol] + CoA [cytosol] + H+ [periplasm] + Octanoate (n-C8:0) [periplasm] → AMP [cytosol] + H+ [cytosol] + Octanoyl-CoA (n-C8:0CoA) [cytosol] + Diphosphate [cytosol]
   Genes: NZ_AAXG02000055_1_30

92. Fatty-acid-CoA thioesterase (octanoate) (FACOAE80)
   H2O + Octanoyl-CoA (n-C8:0CoA) → CoA + H+ + Octanoate (n-C8:0)  (cytosol)

93. Glucosamine-1-phosphate N-acetyltransferase (G1PACT), EC 2.3.1.157
   Acetyl-CoA + D-Glucosamine 1-phosphate → N-Acetyl-D-glucosamine 1-phosphate + CoA + H+  (cytosol)
   Genes: NZ_AAXG02000004_1_12 or NZ_AAXG02000004_1_129 or NZ_AAXG02000010_1_277

94. UDP-N-acetylglucosamine diphosphorylase (UAGDP), EC 2.7.7.23
   N-Acetyl-D-glucosamine 1-phosphate + H+ + UTP → Diphosphate + UDP-N-acetyl-D-glucosamine  (cytosol)
   Genes: NZ_AAXG02000004_1_12 or NZ_AAXG02000004_1_129 or NZ_AAXG02000010_1_277

95. UDP-N-acetylglucosamine 1-carboxyvinyltransferase (UAGCVT), EC 2.5.1.7
   Phosphoenolpyruvate + UDP-N-acetyl-D-glucosamine → Phosphate + UDP-N-acetyl-3-O-(1-carboxyvinyl)-D-glucosamine  (cytosol)
   Genes: NZ_AAXG02000002_1_114 or NZ_AAXG02000047_1_165

96. UDP-N-acetylenolpyruvoylglucosamine reductase (UAPGR), EC 1.3.1.98
   H+ + NADPH + UDP-N-acetyl-3-O-(1-carboxyvinyl)-D-glucosamine → NADP+ + UDP-N-acetylmuramate  (cytosol)
   Genes: NZ_AAXG02000032_1_205

97. UDP-N-acetylmuramoyl-L-alanine synthetase (UAMAS), EC 6.3.2.8
   L-Alanine + ATP + UDP-N-acetylmuramate → ADP + H+ + Phosphate + UDP-N-acetylmuramoyl-L-alanine  (cytosol)
   Genes: NZ_AAXG02000014_1_32

98. UDP-N-acetylmuramoyl-L-alanyl-D-glutamate synthetase (UAMAGS), EC 6.3.2.9
   ATP + D-Glutamate + UDP-N-acetylmuramoyl-L-alanine → ADP + H+ + Phosphate + UDP-N-acetylmuramoyl-L-alanyl-D-glutamate  (cytosol)
   Genes: NZ_AAXG02000012_1_126

99. UDP-N-acetylmuramoyl-L-alanyl-D-glutamyl-meso-2,6-diaminopimelate synthetase (UAAGDS), EC 6.3.2.13
   Meso-2,6-Diaminoheptanedioate + ATP + UDP-N-acetylmuramoyl-L-alanyl-D-glutamate → ADP + H+ + Phosphate + UDP-N-acetylmuramoyl-L-alanyl-D-gamma-glutamyl-meso-2,6-diaminopimelate  (cytosol)
   Genes: NZ_AAXG02000005_1_129 or NZ_AAXG02000047_1_161

100. UTP-glucose-1-phosphate uridylyltransferase (irreversible) (GALUi), EC 2.7.7.9
   D-Glucose 1-phosphate + H+ + UTP → Diphosphate + UDPglucose  (cytosol)
   Genes: NZ_AAXG02000015_1_22

101. Glutamine-fructose-6-phosphate transaminase (GF6PTA), EC 2.6.1.16
   D-Fructose 6-phosphate + L-Glutamine → D-Glucosamine 6-phosphate + L-Glutamate  (cytosol)
   Genes: NZ_AAXG02000010_1_145 or NZ_AAXG02000028_1_57 or NZ_AAXG02000055_1_3

102. Phosphoglucosamine mutase (PGAMT), EC 5.4.2.10
   D-Glucosamine 1-phosphate ⇌ D-Glucosamine 6-phosphate  (cytosol)
   Genes: NZ_AAXG02000012_1_156

103. Glutamate racemase (GLUR), EC 5.1.1.3
   D-Glutamate ⇌ L-Glutamate  (cytosol)
   Genes: NZ_AAXG02000057_1_9

104. Murein D,D-carboxypeptidase (murein5p3p) (periplasm) (MDDCP5ex), EC 3.4.16.4
   H2O + Two linked disacharide pentapeptide and tripeptide murein units (uncrosslinked, middle of chain) → D-Alanine + Two linked disacharide tetrapeptide and tripeptide murein units (uncrosslinked, middle of chain)  (extracellular space)
   Genes: NZ_AAXG02000034_1_72

105. Myo-inositol 1-phosphatase (MI1PP), EC 3.1.3.25
   H2O + 1D-myo-Inositol 1-phosphate → Myo-Inositol + Phosphate  (cytosol)
   Genes: NZ_AAXG02000006_1_43

106. Undecaprenyl-diphosphatase (UDCPDP)
   H2O + Undecaprenyl diphosphate → H+ + Phosphate + Undecaprenyl phosphate  (cytosol)
   Genes: NZ_AAXG02000041_1_44 or NZ_AAXG02000045_1_5

Genes: NZ_AAXG02000047_1_105, NZ_AAXG02000010_1_14, NZ_AAXG02000047_1_107, NZ_AAXG02000049_1_57, NZ_AAXG02000047_1_106, NZ_AAXG02000047_1_110, NZ_AAXG02000032_1_262, NZ_AAXG02000041_1_23, NZ_AAXG02000045_1_19, NZ_AAXG02000047_1_109, NZ_AAXG02000010_1_209, NZ_AAXG02000010_1_227, NZ_AAXG02000055_1_30, NZ_AAXG02000004_1_12, NZ_AAXG02000004_1_129, NZ_AAXG02000010_1_277, NZ_AAXG02000015_1_22, NZ_AAXG02000010_1_145, NZ_AAXG02000028_1_57, NZ_AAXG02000055_1_3, NZ_AAXG02000057_1_9, NZ_AAXG02000045_1_59, NZ_AAXG02000034_1_72, NZ_AAXG02000006_1_43, NZ_AAXG02000047_1_162, NZ_AAXG02000012_1_156, NZ_AAXG02000005_1_129, NZ_AAXG02000047_1_161, NZ_AAXG02000047_1_167, NZ_AAXG02000002_1_114, NZ_AAXG02000047_1_165, NZ_AAXG02000047_1_164, NZ_AAXG02000047_1_36, NZ_AAXG02000012_1_126, NZ_AAXG02000014_1_32, NZ_AAXG02000032_1_205, NZ_AAXG02000041_1_44, NZ_AAXG02000045_1_5, NZ_AAXG02000041_1_24